Organism: Saccharomyces cerevisiae
Category: Metabolic

## Description
The biosynthesis of cardiolipin (CL) begins in the endoplasmic reticulum. Glycerone phosphate interacts with an NADPH resulting in the release of NADP and glycerol 3-phosphate. Glycerol 3-phosphate reacts with glycerol-3-phosphate O-acyltransferase resulting in the release of 1-acyl-sn-glycerol 3-phosphate (lysophosphatidic acid or LysoPA). The resulting compound reacts with an acyl-CoA via lysophosphatidate acyltransferase, resulting in the release of a phosphatidic acid (PA or 1,2-diacyl-sn-glycerol 3-phosphate). Phosphatidic acid is transported to the mitochondrial outer membrane. Once in, it gets transported into the mitochondrial inner membrane. The phosphatidic acid reacts with cytidine triphosphate through a phosphatidate cytidyltransferase resulting in the release of a CDP-diacylglycerol (CDP-DG). The resulting compound reacts with a glycerol 3-phosphate through a CDP-diacylglycerol-glycerol-3-phosphate 3-phosphatidyltransferase resulting in the release of cytidine monophosphate and phosphatidylglycerophosphate (PGP). PGP reacts with phosphatidylglycerophosphatase GEP4 resulting in the release of phosphatidylglycerol (PG). PG reacts with a CDP-DG through a cardiolipin synthase resulting in the release of CL and cytidine monophosphate. Cardiolipin remodelling begins with the removal of an acyl chain to form 1-monolysocardiolipin (1-MLCL) via the lipase Cld1p. This is followed by the enzyme Taz1p transferring an acyl chain from a phospholipid (e.g. phosphatidylcholine) to reform cardiolipin.

## Proteins
Glycerol-3-phosphate O-acyltransferase 2 (GPT2, P36148); Glycerol-3-phosphate O-acyltransferase 1 (SCT1, P32784); acyl-CoA:lyso-phospholipid acyltransferase (ALE1, Q08548); Probable 1-acyl-sn-glycerol-3-phosphate acyltransferase (SLC1, P33333); Lipase 4 (TGL4, P36165); Lysophosphatidic acid:oleoyl-CoA acyltransferase 1 (LOA1, Q06508); Lipase 5 (TGL5, Q12043); CDP-diacylglycerol--glycerol-3-phosphate 3-phosphatidyltransferase (PGS1, P25578); Phosphatidate cytidylyltransferase, mitochondrial (TAM41, P53230); Phosphatidylglycerophosphatase GEP4, mitochondrial (GEP4, P38812); Protein UPS1, mitochondrial (UPS1, Q05776); Mitochondrial distribution and morphology protein 34 (MDM34, P53083); Phosphatidate cytidylyltransferase (CDS1, P38221); Mitochondrial distribution and morphology protein 35 (MDM35, O60200); Maintenance of mitochondrial morphology protein 1 (MMM1, P41800); Mitochondrial distribution and morphology protein 10 (MDM10, P18409); Mitochondrial distribution and morphology protein 12 (MDM12, Q92328); Cardiolipin synthase (CMP-forming) (CRD1, Q07560); lipase Cldp1 (CENPK1137D_3078, N1P9W4); transacylase Taz1p (CENPK1137D_1833, N1NWI7)

## Metabolites
(2E)-Hexadecenoyl-CoA; 1-MLCL(0:0/16:0/16:0/16:0); 1-palmitoylglycerol 3-phosphate; 2-MLCL(16:0/16:0/16:0/0:0); CDP-DG(10:0/15:1(11Z)); CDP-DG(15:1(11Z)/20:1(11Z)); CL(10:0/15:1(11Z)/15:1(11Z)/20:1(11Z)); Coenzyme A; Cytidine monophosphate; Cytidine triphosphate; Glycerol 3-phosphate; Glycerone phosphate; Hydrogen Ion; NADP; NADPH; PA(10:0/15:1(11Z)); PG(16:0/16:0); PGP(16:0/16:0); Palmityl-CoA; Phosphate; Pyrophosphate; Water

## Reactions and transport
1. Hydrogen Ion + Glycerone phosphate + NADPH => NADP + Glycerol 3-phosphate
2. (2E)-Hexadecenoyl-CoA + Glycerol 3-phosphate => Coenzyme A + 1-palmitoylglycerol 3-phosphate; catalyst: Glycerol-3-phosphate O-acyltransferase (GPT2, SCT1)
3. Palmityl-CoA + 1-palmitoylglycerol 3-phosphate => Coenzyme A + PA(10:0/15:1(11Z)); catalyst: oleoyl-CoA: lysophosphatidate acyltransferase (LOA1, ALE1, TGL4, SLC1, TGL5)
4. Transport: PA(10:0/15:1(11Z)) [Mitochondrial Outer Membrane] => PA(10:0/15:1(11Z)) [Inner Membrane]; transporter: Ups1/Mdm35p heterodimer (UPS1, MDM35)
5. Transport: PA(10:0/15:1(11Z)) [Endoplasmic Reticulum] => PA(10:0/15:1(11Z)) [Mitochondrial Outer Membrane]; transporter: ERMES COMPLEX (MMM1, MDM12, MDM10, MDM34)
6. Cytidine triphosphate + Hydrogen Ion + PA(10:0/15:1(11Z)) => Pyrophosphate + CDP-DG(10:0/15:1(11Z)); catalyst: Phosphatidate cytidylyltransferase (CDS1, TAM41); EC 2.7.7.41
7. Glycerol 3-phosphate + CDP-DG(10:0/15:1(11Z)) => Cytidine monophosphate + PGP(16:0/16:0) + Hydrogen Ion; catalyst: CDP-diacylglycerol--glycerol-3-phosphate 3-phosphatidyltransferase (PGS1); EC 2.7.8.5
8. Water + PGP(16:0/16:0) => PG(16:0/16:0) + Phosphate; catalyst: Phosphatidylglycerophosphatase GEP4, mitochondrial (GEP4); EC 3.1.3.27
9. PG(16:0/16:0) + CDP-DG(15:1(11Z)/20:1(11Z)) => Cytidine monophosphate + Hydrogen Ion + CL(10:0/15:1(11Z)/15:1(11Z)/20:1(11Z)); catalyst: Cardiolipin synthase (CMP-forming) (CRD1); EC 2.7.8.41
10. CL(10:0/15:1(11Z)/15:1(11Z)/20:1(11Z)) => CL(10:0/15:1(11Z)/15:1(11Z)/20:1(11Z)) (the change is not specified)
11. CL(10:0/15:1(11Z)/15:1(11Z)/20:1(11Z)) => 1-MLCL(0:0/16:0/16:0/16:0); catalyst: lipase Cldp1 (CENPK1137D_3078)
12. 1-MLCL(0:0/16:0/16:0/16:0) => 2-MLCL(16:0/16:0/16:0/0:0)
13. 2-MLCL(16:0/16:0/16:0/0:0) => 2-MLCL(16:0/16:0/16:0/0:0) (the change is not specified)
14. 2-MLCL(16:0/16:0/16:0/0:0) => CL(10:0/15:1(11Z)/15:1(11Z)/20:1(11Z)); catalyst: transacylase Taz1p (CENPK1137D_1833)

Pathway: Cardiolipin Biosynthesis CL(10:0/15:1(11Z)/15:1(11Z)/20:1(11Z)) (SMP0004104, PW004902)